One subsystem of AGORA2 Escherichia coli 99 0678, a genome-scale metabolic model of Escherichia coli 99 0678, version 2.01: 5 reactions and 3 genes.

1. GD1b synthase
   CMP-N-acetyl-beta-neuraminate(2-) + ganglioside GM1 <=> CMP + GD1b + H+  (cytosol)
   Genes: BD10_RS20085 or WP_000347215.1

2. GD2 synthase
   N-Acetyl-D-galactosaminyl-1,4-beta-N-acetylneuraminyl-2,3-alpha-D- galactosyl-1,4-beta-D-glucosylceramide + CMP-N-acetyl-beta-neuraminate(2-) <=> CMP + GD2 + H+  (cytosol)
   Genes: WP_000347215.1 or BD10_RS20085

3. GQ1 synthase
   CMP-N-acetyl-beta-neuraminate(2-) + GT1a <=> CMP + GQ1 + H+  (cytosol)
   Genes: WP_000347215.1 or BD10_RS20085

4. GT1b synthase
   CMP-N-acetyl-beta-neuraminate(2-) + N-acetylneuraminosyl-D-galactosyl-N-acetyl-D-galactosaminyl-(N-acetylneuraminosyl)-D-galactosyl-D-glucosylceramide dianion <=> CMP + GT1b + H+  (cytosol)
   Genes: BD10_RS20085 or WP_000347215.1

5. Sialidase, Cytosol (Neu2)
   GT1b + H2O => N-acetylneuraminate + GD1b  (cytosol)
   Genes: WP_000871478.1

Subsystem: O-glycan degradation